A KEGG organism pathway
Organism: Sphingobium indicum B90A (Prokaryotes > Bacteria > Alphaproteobacteria > Sphingobium)
Genes are placed on KEGG's reference pathway by orthology. The organism may not use every step.

## Reactions
  L-Tyrosine <=> 3-(4-Hydroxyphenyl)pyruvate. L-Tyrosine + 2-Oxoglutarate <=> 3-(4-Hydroxyphenyl)pyruvate + L-Glutamate (R00734, EC 2.6.1.1, 2.6.1.9). Catalysed by aspartate aminotransferase: SIDU_09745; histidinol-phosphate aminotransferase: SIDU_02645, SIDU_02650, SIDU_15165.
  Prephenate => 3-(4-Hydroxyphenyl)pyruvate. Prephenate + NAD+ <=> 3-(4-Hydroxyphenyl)pyruvate + CO2 + NADH + H+ (R01728, EC 1.3.1.12). Catalysed by cyclohexadieny/prephenate dehydrogenase: SIDU_15170.

Name of this pathway: Novobiocin biosynthesis - Sphingobium indicum B90A
KEGG pathway sinb00401
Class: Metabolism > Biosynthesis of other secondary metabolites
